AGORA2 Salmonella enterica subsp enterica serovar Enteritidis str 640631: Pyrimidine synthesis
Organism: Salmonella enterica subsp enterica serovar Enteritidis str 640631
23 reactions and 22 genes.

- 2 ATP + L-glutamine + Water + Bicarbonate -> 2 ADP + Carbamoyl phosphate + L-glutamate + 2 proton + hydrogenphosphate in the cytosol. Carbamoyl-Phosphate Synthase (Glutamine-Hydrolysing) (EC 6.3.5.5), encoded by 887066.3.556_4.peg or 887066.3.557_1.peg. Rhea 18636; KEGG R00575; MetaNetX MNXR96485.
- L-aspartate + Carbamoyl phosphate -> N-Carbamoyl-L-aspartate + proton + hydrogenphosphate in the cytosol. aspartate carbamoyltransferase (EC 2.1.3.2), encoded by 887066.3.1009_5.peg. Rhea 20016; KEGG R01397; MetaNetX MNXR96080.
- (S)-dihydroorotate + Water <-> N-Carbamoyl-L-aspartate + proton in the cytosol. Dihydroorotase (EC 3.5.2.3), encoded by 887066.3.1357_6.peg. Rhea 24299; KEGG R01993; MetaNetX MNXR97428.
- ATP + L-glutamine + Water + UTP -> ADP + CTP + L-glutamate + 2 proton + hydrogenphosphate in the cytosol. CTP Synthase (Glutamine) (EC 6.3.4.2), encoded by 887066.3.4285_19.peg. Rhea 26429; KEGG R00573; MetaNetX MNXR96945.
- (S)-dihydroorotate + Ubiquinone-8 -> Orotate + Ubiquinol-8 in the cytosol. dihydoorotic acid dehydrogenase (quinone8) (EC 1.3.5.2), encoded by 887066.3.2186_12.peg. MetaNetX MNXR68704.
- Orotate + 5-Phospho-alpha-D-ribose 1-diphosphate -> Orotidine 5-phosphate + Diphosphate in the cytosol. Orotidine-5-phosphate pyrophosphate phosphoribosyltransferase (EC 2.4.2.10), encoded by 887066.3.3308_13.peg. MetaNetX MNXR69599.
- proton + Orotidine 5-phosphate -> Carbon dioxide + UMP in the cytosol. Orotidine-5-Phosphate Decarboxylase (EC 4.1.1.23), encoded by 887066.3.2616_14.peg. Rhea 11599; KEGG R00965; MetaNetX MNXR102190.
- (S)-dihydroorotate + Menaquinone 8 -> Menaquinol 8 + Orotate in the cytosol. dihydroorotic acid (menaquinone-8) (EC 1.3.5.2), encoded by 887066.3.2186_12.peg. MetaNetX MNXR26702.
- ATP + Uridine -> ADP + proton + UMP in the cytosol. Uridine Kinase (ATP:Uridine) (EC 2.7.1.213, 2.7.1.48), encoded by SEEE0631_RS31210 or WP_000132082.1 or (WP_000806786.1 or SEEE0631_RS44075). KEGG R00964; MetaNetX MNXR105162.
- Cytidine + dCTP -> CMP + dCDP + proton in the cytosol. cytidine kinase (dCTP:Cytidine) (EC 2.7.1.48), encoded by SEEE0631_RS31210 or (SEEE0631_RS44075 or WP_000806786.1). MetaNetX MNXR73903.
- Cytidine + dUTP -> CMP + dUDP + proton in the cytosol. cytidine kinase (dUTP:Cytidine) (EC 2.7.1.48), encoded by SEEE0631_RS31210 or (WP_000806786.1 or SEEE0631_RS44075). MetaNetX MNXR73904.
- Cytidine + dATP -> CMP + dADP + proton in the cytosol. cytidine kinase (dATP:Cytidine) (EC 2.7.1.48), encoded by SEEE0631_RS31210 or (WP_000806786.1 or SEEE0631_RS44075). MetaNetX MNXR59265.
- Cytidine + dGTP -> CMP + dGDP + proton in the cytosol. cytidine kinase (dGTP:Cytidine) (EC 2.7.1.48), encoded by SEEE0631_RS31210 or (SEEE0631_RS44075 or WP_000806786.1). MetaNetX MNXR73843.
- Cytidine + dTTP -> CMP + dTDP + proton in the cytosol. cytidine kinase (dTTP:Cytidine) (EC 2.7.1.48), encoded by SEEE0631_RS31210 or (WP_000806786.1 or SEEE0631_RS44075). MetaNetX MNXR73844.
- GTP + Uridine -> GDP + proton + UMP in the cytosol. uridine kinase (GTP:Uridine) (EC 2.7.1.48), encoded by SEEE0631_RS31210 or WP_000132082.1 or (WP_000806786.1 or SEEE0631_RS44075). KEGG R00968; MetaNetX MNXR105163.
- ITP(3-) + Uridine -> proton + IDP(3-) + UMP in the cytosol. uridine kinase (ITP:Uridine) (EC 2.7.1.48), encoded by SEEE0631_RS31210 or WP_000132082.1 or (SEEE0631_RS44075 or WP_000806786.1). KEGG R00970; MetaNetX MNXR105164.
- Uridine + UTP -> proton + UDP + UMP in the cytosol. uridine kinase (UTP:Uridine) (EC 2.7.1.48), encoded by SEEE0631_RS31210 or (WP_000806786.1 or SEEE0631_RS44075). MetaNetX MNXR73712.
- dCTP + Uridine -> dCDP + proton + UMP in the cytosol. uridine kinase (dCTP:Uridine) (EC 2.7.1.48), encoded by SEEE0631_RS31210 or (SEEE0631_RS44075 or WP_000806786.1). MetaNetX MNXR73895.
- dUTP + Uridine -> dUDP + proton + UMP in the cytosol. uridine kinase (dUTP:Uridine) (EC 2.7.1.48), encoded by SEEE0631_RS31210 or (SEEE0631_RS44075 or WP_000806786.1). MetaNetX MNXR73896.
- dATP + Uridine -> dADP + proton + UMP in the cytosol. uridine kinase (dATP:Uridine) (EC 2.7.1.48), encoded by SEEE0631_RS31210 or (WP_000806786.1 or SEEE0631_RS44075). MetaNetX MNXR59266.
- dGTP + Uridine -> dGDP + proton + UMP in the cytosol. uridine kinase (dGTP:Uridine) (EC 2.7.1.48), encoded by SEEE0631_RS31210 or (WP_000806786.1 or SEEE0631_RS44075). MetaNetX MNXR73814.
- dTTP + Uridine -> dTDP + proton + UMP in the cytosol. uridine kinase (dTTP:Uridine) (EC 2.7.1.48), encoded by SEEE0631_RS31210 or (SEEE0631_RS44075 or WP_000806786.1). MetaNetX MNXR73845.
- alpha-D-Ribose 5-phosphate + uracil <-> Water + Pseudouridine 5-phosphate in the cytosol. yUMP synthetase (EC 4.2.1.70), encoded by (SEEE0631_RS32825 and SEEE0631_RS45575) or ((SEEE0631_RS30170 or WP_000846319.1) and SEEE0631_RS31695 and SEEE0631_RS29915 and (SEEE0631_RS42670 or WP_000079130.1) and SEEE0631_RS26650 and SEEE0631_RS36005). MetaNetX MNXR70083.